One subsystem of EMBL GEMs Granulicatella adiacens ATCC 49175, a genome-scale metabolic model of Granulicatella adiacens ATCC 49175: 3 reactions and 5 genes.
The model file names no subsystems; reactions are grouped by the subsystem or pathway that their identifiers have in BiGG, VMH, KEGG or MetaCyc, so a group may be only a fragment of its pathway.

- L-Malate + Nicotinamide adenine dinucleotide -> CO2 + Nicotinamide adenine dinucleotide - reduced + Pyruvate in the cytosol. Malic enzyme (NAD) (EC 1.1.1.39), encoded by K8O88_RS08480 or K8O88_RS03350.
- H2O + Diphosphate -> H+ + 2 Phosphate in the cytosol. Inorganic diphosphatase (EC 3.6.1.1), encoded by K8O88_RS00380 or K8O88_RS09315.
- ATP + Oxaloacetate -> ADP + CO2 + Phosphoenolpyruvate in the cytosol. Phosphoenolpyruvate carboxykinase (EC 4.1.1.49), encoded by K8O88_RS01775.

Subsystem: Anaplerotic Reactions